AGORA2 Streptococcus agalactiae CCUG 30636: Fatty acid oxidation
Organism: Streptococcus agalactiae CCUG 30636
11 reactions and 11 genes.

1. acetyl-CoA C-acyltransferase (butanoyl-CoA) (r) (ACACT2r), EC 2.3.1.16
   Acetyl-CoA + Butanoyl-CoA <-> 3-Oxohexanoyl-CoA + CoA  (cytosol)
   Genes: SAG0057_RS119620 or (WP_000796105.1 or SAG0057_RS119620)
   MetaNetX MNXR343

2. acetyl-CoA C-acyltransferase (hexanoyl-CoA) (r) (ACACT3r), EC 2.3.1.16
   Acetyl-CoA + Hexanoyl-CoA (n-C6:0CoA) <-> 3-Oxooctanoyl-CoA + CoA  (cytosol)
   Genes: SAG0057_RS119620
   MetaNetX MNXR344

3. acetyl-CoA C-acyltransferase (octanoyl-CoA) (r) (ACACT4r), EC 2.3.1.16
   Acetyl-CoA + Octanoyl-CoA (n-C8:0CoA) <-> 3-Oxodecanoyl-CoA + CoA  (cytosol)
   Genes: SAG0057_RS119620
   MetaNetX MNXR345

4. acetyl-CoA C-acyltransferase (decanoyl-CoA) (r) (ACACT5r), EC 2.3.1.16
   Acetyl-CoA + Decanoyl-CoA (n-C10:0CoA) <-> 3-Oxododecanoyl-CoA + CoA  (cytosol)
   Genes: SAG0057_RS119620
   MetaNetX MNXR346

5. acetyl-CoA C-acyltransferase (dodecanoyl-CoA) (r) (ACACT6r), EC 2.3.1.16
   Acetyl-CoA + Dodecanoyl-CoA (n-C12:0CoA) <-> 3-Oxotetradecanoyl-CoA + CoA  (cytosol)
   Genes: SAG0057_RS119620
   MetaNetX MNXR347

6. acetyl-CoA C-acyltransferase (tetradecanoyl-CoA) (r) (ACACT7r), EC 2.3.1.16
   Acetyl-CoA + Tetradecanoyl-CoA (n-C14:0CoA) <-> 3-oxopalmitoyl-CoA(4-) + CoA  (cytosol)
   Genes: SAG0057_RS119620
   MetaNetX MNXR348

7. Acetyl Coenzyme A Acp Transacylase (ACOATA), EC 2.3.1.38
   acyl carrier protein + Acetyl-CoA <-> Acetyl-ACP + CoA  (cytosol)
   Genes: SAG0057_RS120295 and (SAG0057_RS114005 or SAG0057_RS120320)
   MetaNetX MNXR35617

8. (3S)-3-Hydroxyacyl-CoA:NAD+ oxidoreductase (HACLCOAOR)
   (S)-3-Hydroxyacyl-CoA + NAD+ <-> 3-Oxoacyl-CoA + H+ + NADH  (cytosol)
   Genes: SAG0057_RS117310

9. (S)-3-Hydroxybutanoyl-CoA:NADP+ oxidoreductase (HBCOAOR)
   3-Hydroxybutanoyl-CoA + NADP+ <-> Acetoacetyl-CoA + 2 H+ + NADPH  (cytosol)
   Genes: SAG0057_RS117310 or WP_000153115.1

10. Malonyl Coenzyme A-Acp Transacylase (MCOATA), EC 2.3.1.85
   acyl carrier protein + Malonyl-CoA <-> CoA + Malonyl-[acyl-carrier protein]  (cytosol)
   Genes: fabD or SAG0057_RS120310
   MetaNetX MNXR35619

11. Palmitoyl-CoA:retinol O-acyltransferase (PCOAAT)
   O2 + Palmitoyl-CoA (n-C16:0CoA) + All-trans-Retinol -> Retinyl Palmitate + CoA + H2O  (cytosol)
   Genes: WP_032455382.1 or SAG0057_RS114935